iCEL1314 (Mouse-GEM): Biosynthesis of unsaturated fatty acids
Organism: an organism that the file does not name
16 reactions and 26 genes.

- O2 + Stearoyl-CoA (n-C18:0CoA) + 2 Ferrocytochrome b5 → 2 H2O + Octadecenoyl-CoA (n-C18:1CoA) + 2 Ferricytochrome b5 in the cytosol. RC02222 (EC 1.14.19.1), encoded by fat-7 or fat-6.
- O2 + Octadecenoyl-CoA (n-C18:1CoA) + 2 Ferrocytochrome b5 → 2 H2O + linoleic coenzyme A + 2 Ferricytochrome b5 in the cytosol. RCC0061 (EC 1.14.19.6), encoded by fat-2.
- O2 + linoleic coenzyme A + 2 Ferrocytochrome b5 → 2 H2O + 2 Ferricytochrome b5 + alpha-Linolenoyl-CoA in the cytosol. RCC0062 (EC 1.14.19.-), encoded by fat-1.
- O2 + 2 Ferrocytochrome b5 + alpha-Linolenoyl-CoA → 2 H2O + 2 Ferricytochrome b5 + stearidonyl coenzyme A in the cytosol. RC07933 (EC 1.14.19.3), encoded by fat-3.
- 3 H+ + 2 NADPH + Malonyl-CoA + stearidonyl coenzyme A → H2O + CO2 + CoA + 2 NADP+ + eicosatetranoyl coenzyme A in the cytosol. RCC0063 (EC 2.3.1.199, 1.1.1.330, 4.2.1.134, 1.3.1.93), encoded by (elo-1 or elo-2) and let-767 and hpo-8 and art-1.
- O2 + eicosatetranoyl coenzyme A + 2 Ferrocytochrome b5 → 2 H2O + timnodonyl coenzyme A + 2 Ferricytochrome b5 in the cytosol. RCC0067 (EC 1.14.19.-), encoded by fat-1.
- O2 + linoleic coenzyme A + 2 Ferrocytochrome b5 → 2 H2O + 2 Ferricytochrome b5 + gamma-linolenoyl-CoA in the cytosol. RC03814 (EC 1.14.19.3), encoded by fat-3.
- 3 H+ + 2 NADPH + Malonyl-CoA + gamma-linolenoyl-CoA → H2O + CO2 + CoA + 2 NADP+ + dihomo-gamma-linolenyl coenzyme A in the cytosol. RCC0064 (EC 2.3.1.199, 1.1.1.330, 4.2.1.134, 1.3.1.93), encoded by (elo-1 or elo-2) and let-767 and hpo-8 and art-1.
- O2 + dihomo-gamma-linolenyl coenzyme A + 2 Ferrocytochrome b5 → 2 H2O + C20:4-CoA + 2 Ferricytochrome b5 in the cytosol. RCC0065 (EC 1.14.19.-), encoded by fat-4.
- O2 + C20:4-CoA + 2 Ferrocytochrome b5 → 2 H2O + timnodonyl coenzyme A + 2 Ferricytochrome b5 in the cytosol. RCC0068 (EC 1.14.19.-), encoded by fat-4.
- H2O + C20:4-CoA → H+ + CoA + arachidonic acid in the cytosol. RC08183 (EC 3.1.2.2), encoded by K05B2.4 or (W03D8.8 or T05E7.1) or C31H5.6 or (C17C3.1 or C17C3.3 or C37H5.13 or F25E2.3).
- O2 + dihomo-gamma-linolenyl coenzyme A + 2 Ferrocytochrome b5 → 2 H2O + eicosatetranoyl coenzyme A + 2 Ferricytochrome b5 in the cytosol. RCC0066 (EC 1.14.19.-), encoded by fat-1.
- H2O + linoleic coenzyme A → H+ + CoA + linoleic acid (all cis C18:2) n-6 in the cytosol. RC08177 (EC 3.1.2.2), encoded by K05B2.4 or (W03D8.8 or T05E7.1) or C31H5.6 or (C17C3.1 or C17C3.3 or C37H5.13 or F25E2.3).
- O2 + Palmitoyl-CoA (n-C16:0CoA) + 2 Ferrocytochrome b5 → 2 H2O + Palmitoleyl-coA + 2 Ferricytochrome b5 in the cytosol. RCC0069 (EC 1.14.19.1), encoded by fat-5.
- 3 H+ + 2 NADPH + Malonyl-CoA + Palmitoleyl-coA → H2O + CO2 + CoA + 2 NADP+ + Vaccenyl coenzyme A in the cytosol. RCC0070 (EC 2.3.1.199, 1.1.1.330, 4.2.1.134, 1.3.1.93), encoded by (elo-1 or elo-2 or elo-3 or elo-4 or elo-5 or elo-6 or elo-7 or elo-9) and let-767 and hpo-8 and art-1.
- H2O + Stearoyl-CoA (n-C18:0CoA) → H+ + CoA + octadecanoate (n-C18:0) in the cytosol. RC08174 (EC 3.1.2.2), encoded by K05B2.4 or (W03D8.8 or T05E7.1) or C31H5.6 or (C17C3.1 or C17C3.3 or C37H5.13 or F25E2.3).